One subsystem of EMBL GEMs Clostridium ihumii AP5, a genome-scale metabolic model of Clostridium ihumii AP5: 5 reactions and 2 genes.
The model file names no subsystems; reactions are grouped by the subsystem or pathway that their identifiers have in BiGG, VMH, KEGG or MetaCyc, so a group may be only a fragment of its pathway.

1. FMNH2 dependent monooxygenase
   Reduced FMN + O2 + Taurine → Aminoacetaldehyde + FMN + H+ + H2O + Sulfite  (cytosol)

2. Sulfite reductase (ferredoxin dependent)
   8 H+ + Sulfite + 3 Ferredoxin (reduced form 4:2) → 3 H2O + Hydrogen sulfide + 3 Ferredoxin (oxidized form 4:2)  (cytosol)
   Genes: WP_040327280.1 and WP_040330615.1

3. Thiosulfate Reductase, EC 2.8.1.3
   2 Reduced glutathione + Thiosulfate ⇌ Oxidized glutathione + Hydrogen sulfide + Sulfite  (cytosol)

4. Sulfite reductase (NADPH2), EC 1.8.1.2
   5 H+ + 3 NADPH + Sulfite → 3 H2O + Hydrogen sulfide + 3 NADP+  (cytosol)
   Genes: WP_040327280.1 and WP_040330615.1

5. Metanesulfonate reductase  NADPH2, EC 1.8.2.2
   3 H2O + 3 NADP+ + Methanethiol ⇌ 4 H+ + Methanesulfonate + 3 NADPH  (cytosol)

Subsystem: Sulfur metabolism